Polyketide sugar unit biosynthesis - Brucella suis ZW043
KEGG pathway bsw00523
Organism: Brucella suis ZW043 (Prokaryotes > Bacteria > Alphaproteobacteria > Brucella)
Projected from a reference pathway through KEGG orthologs, so not all of it need apply to this organism.
Class: Metabolism > Metabolism of terpenoids and polyketides

[dTDP-6-deoxy-L-Tal biosynthesis, Glc-1P => dTDP-6-deoxy-L-Tal (module M01022, partly present)]
1) D-Glucose 1-phosphate => dTDP-glucose. Reaction R02328. No gene is listed for this step.
2) dTDP-glucose => dTDP-4-oxo-6-deoxy-D-glucose. dTDP-glucose <=> dTDP-4-oxo-6-deoxy-D-glucose + H2O (R06513, EC 4.2.1.46). Catalysed by dTDP-glucose 4,6-dehydratase: IY71_15270.
3) dTDP-4-oxo-6-deoxy-D-glucose <=> dTDP-4-dehydro-beta-L-rhamnose (R06514, EC 5.1.3.13). Catalysed by dTDP-4-dehydrorhamnose 3,5-epimerase: IY71_13270.
4) dTDP-4-dehydro-beta-L-rhamnose => dTDP-6-deoxy-beta-L-talose. Reaction R10190 or R02776. No gene is listed for this step.
